# Pyrimidine metabolism - Candidatus Profftella armatura (Diaphorina cf. continua)
KEGG pathway parm00240
Organism: Candidatus Profftella armatura (Diaphorina cf. continua) (Prokaryotes > Bacteria > Betaproteobacteria > Profftella)
Derived from the reference map by orthology, which does not show that the pathway is active here.
Only part of this genome's gene assignments is listed here.
Class: Metabolism > Nucleotide metabolism

[Deoxyribonucleotide biosynthesis, ADP/GDP/CDP/UDP => dATP/dGTP/dCTP/dUTP (module M00053, complete in this genome)]
Step 1: ADP => dADP. dADP + Thioredoxin disulfide + H2O <=> Thioredoxin + ADP (R02017, EC 1.17.4.1). Catalysed by ribonucleoside-diphosphate reductase alpha chain: PADco_0570; ribonucleoside-diphosphate reductase beta chain: nrdB (PADco_0560).
Step 2: dADP => dATP. ATP + dADP <=> ADP + dATP (R01137, EC 2.7.4.6). Catalysed by nucleoside-diphosphate kinase: ndk (PADco_0840).
Step 3: New starting compound: GDP => dGDP. dGDP + Thioredoxin disulfide + H2O <=> GDP + Thioredoxin (R02019, EC 1.17.4.1). Catalysed by ribonucleoside-diphosphate reductase alpha chain: PADco_0570; ribonucleoside-diphosphate reductase beta chain: nrdB.
Step 4: dGDP => dGTP. ATP + dGDP <=> ADP + dGTP (R01857, EC 2.7.4.6). Catalysed by nucleoside-diphosphate kinase: ndk.
Step 5: New starting compound: CDP => dCDP. dCDP + Thioredoxin disulfide + H2O <=> Thioredoxin + CDP (R02024, EC 1.17.4.1). Catalysed by ribonucleoside-diphosphate reductase alpha chain: PADco_0570; ribonucleoside-diphosphate reductase beta chain: nrdB.
Step 6: dCDP <=> dCTP. ATP + dCDP <=> ADP + dCTP (R02326, EC 2.7.4.6). Catalysed by nucleoside-diphosphate kinase: ndk.
Step 7: New starting compound: UDP => dUDP. dUDP + Thioredoxin disulfide + H2O <=> Thioredoxin + UDP (R02018, EC 1.17.4.1). Catalysed by ribonucleoside-diphosphate reductase alpha chain: PADco_0570; ribonucleoside-diphosphate reductase beta chain: nrdB.
Step 8: dUDP <=> dUTP. ATP + dUDP <=> ADP + dUTP (R02331, EC 2.7.4.6). Catalysed by nucleoside-diphosphate kinase: ndk.

[Pyrimidine deoxyribonucleotide biosynthesis, UDP => dTTP (module M00938, partly present)]
Step 1: UDP => dUDP. Reaction R02018 (PADco_0570, nrdB), as in step 7 of module M00053.
Step 2: dUDP <=> dUTP. Reaction R02331 (ndk), as in step 8 of module M00053.
Step 3: dUTP => dUMP. Reaction R02100.
Step 4: dUMP => dTMP. dUMP + 5,10-Methylenetetrahydrofolate <=> Dihydrofolate + dTMP (R02101, EC 2.1.1.45). Catalysed by thymidylate synthase: thyA (PADco_1390).
Step 5: dTMP => dTDP. ATP + dTMP <=> ADP + dTDP (R02094, EC 2.7.4.9). Catalysed by dTMP kinase: tmk (PADco_3120).
Step 6: dTDP <=> dTTP. ATP + dTDP <=> ADP + dTTP (R02093, EC 2.7.4.6). Catalysed by nucleoside-diphosphate kinase: ndk.

[Pyrimidine ribonucleotide biosynthesis, UMP => UDP/UTP,CDP/CTP (module M00052, partly present)]
Step 1: UMP <=> UDP. ATP + UMP <=> ADP + UDP (R00158, EC 2.7.4.22). Catalysed by uridylate kinase: pyrH (PADco_3170).
Step 2: UDP <=> UTP. ATP + UDP <=> ADP + UTP (R00156, EC 2.7.4.6). Catalysed by nucleoside-diphosphate kinase: ndk.
Step 3: UTP => CTP. Reaction R00571 or R00573.
Step 4: CTP <=> CDP. ATP + CDP <=> ADP + CTP (R00570, EC 2.7.4.6). Catalysed by nucleoside-diphosphate kinase: ndk.

[Further reactions]
  dUMP => dUDP. ATP + dUMP <=> ADP + dUDP (R02098, EC 2.7.4.9). Catalysed by dTMP kinase: tmk.
  CMP <=> CDP. ATP + CMP <=> ADP + CDP (R00512, EC 2.7.4.25). Catalysed by CMP/dCMP kinase: cmk (PADco_2570).
  dCMP <=> dCDP. ATP + dCMP <=> ADP + dCDP (R01665, EC 2.7.4.25). Catalysed by CMP/dCMP kinase: cmk.
  2'-Deoxy-5-hydroxymethylcytidine-5'-diphosphate => 2'-Deoxy-5-hydroxymethylcytidine-5'-triphosphate. 2'-Deoxy-5-hydroxymethylcytidine-5'-diphosphate + ATP <=> 2'-Deoxy-5-hydroxymethylcytidine-5'-triphosphate + ADP (R00139, EC 2.7.4.6). Catalysed by nucleoside-diphosphate kinase: ndk.
  dCTP => dUTP. dCTP + H2O <=> dUTP + Ammonia (R02325, EC 3.5.4.13). Catalysed by dCTP deaminase: dcd (PADco_2810).

[Modules complete in this genome]
  Deoxyribonucleotide biosynthesis, ADP/GDP/CDP/UDP => dATP/dGTP/dCTP/dUTP (M00053)
